Path2Models BMID000000142778: Carbon fixation pathways in prokaryotes
Organism: Chlamydia psittaci 84/55
12 reactions and 21 genes.
The model assigns no subsystems; reactions are grouped by the KEGG pathway of their KEGG reaction, so a group may be only a fragment of its pathway. Arrows are two-way because the pipeline did not curate directions.

- ADP + phosphate + succinyl-CoA(5-) ⇌ CoA + succinate(2-) + ATP in the intracellular. Succinate:CoA ligase (ADP-forming) (EC 6.2.1.4, 6.2.1.5), encoded by B595_0897 or B595_0898.
- H(+) + succinate(2-) + FAD ⇌ H(+) + FADH2 + fumarate(2-) in the intracellular. Succinate:(acceptor) oxidoreductase (EC 1.3.5.1, 1.3.99.1), encoded by B595_1110 or B595_1111 or B595_1112.
- H2O + fumarate(2-) ⇌ (S)-malate in the intracellular. (S)-malate hydro-lyase (fumarate-forming) (EC 4.2.1.2), encoded by B595_0858.
- H(+) + NADH(2-) + oxaloacetate ⇌ NAD(+) + (S)-malate in the intracellular. (S)-malate:NAD+ oxidoreductase (EC 1.1.1.299, 1.1.1.37, 1.1.1.38), encoded by B595_0841.
- succinyl-CoA(5-) + (S)-malate ⇌ (S)-malyl-CoA + succinate(2-) in the intracellular. succinyl-CoA:malate CoA-transferase (EC 2.8.3.-), encoded by B595_0897 or B595_0898.
- H(+) + malonyl-CoA(5-) + ADP + phosphate ⇌ acetyl-CoA(4-) + ATP + bicarbonate in the intracellular. Acetyl-CoA:carbon-dioxide ligase (ADP-forming) (EC 6.4.1.2), encoded by B595_0399 or B595_0438 or B595_0641 or B595_0642.
- H(+) + CO(2) + reduced ferredoxin + acetyl-CoA(4-) ⇌ CoA + oxidized ferredoxin + pyruvate in the intracellular. pyruvate:ferredoxin 2-oxidoreductase (CoA-acetylating) (EC 1.2.7.-, 1.2.7.1), encoded by B595_0553 or B595_0554 or B595_0555 or B595_1068.
- 2 H(+) + CO(2) + 2 reduced ferredoxin + succinyl-CoA(5-) ⇌ CoA + 2 oxidized ferredoxin + 2-oxoglutarate in the intracellular. 2-oxoglutarate:ferredoxin oxidoreductase (decarboxylating) (EC 1.2.7.3), encoded by B595_0252 or B595_0488 or B595_0489 or B595_1068.
- H2O + pyruvate + ATP ⇌ 2 H(+) + AMP + phosphoenolpyruvate + phosphate in the intracellular. ATP:pyruvate,water phosphotransferase (EC 2.7.9.2), encoded by B595_0779.
- H(+) + oxaloacetate + phosphate ⇌ CO(2) + H2O + phosphoenolpyruvate in the intracellular. phosphate:oxaloacetate carboxy-lyase (adding phosphate;phosphoenolpyruvate-forming) (EC 4.1.1.31), encoded by B595_1050.
- (6R)-5,10-methylenetetrahydrofolate + NADP(+) ⇌ (6R)-5,10-methenyltetrahydrofolate + NADPH in the intracellular. 5,10-methylenetetrahydrofolate:NADP+ oxidoreductase (EC 1.5.1.5), encoded by B595_0522.
- H2O + (6R)-5,10-methenyltetrahydrofolate ⇌ H(+) + 10-formyltetrahydrofolate(2-) in the intracellular. 5,10-Methenyltetrahydrofolate 5-hydrolase (decyclizing) (EC 3.5.4.9, 6.3.4.3), encoded by B595_0522.